Pathway: RNA polymerase - Bacillus thuringiensis serovar chinensis CT-43
KEGG pathway btc03020
Organism: Bacillus thuringiensis serovar chinensis CT-43 (Prokaryotes > Bacteria > Bacilli > Bacillus)
Projected from a reference pathway through KEGG orthologs, so not all of it need apply to this organism.
Class: Genetic Information Processing > Transcription

Genes:
rpoB (CT43_CH0099): DNA-directed RNA polymerase subunit beta [K03043; EC 2.7.7.6]
rpoC (CT43_CH0100): DNA-directed RNA polymerase subunit beta' [K03046; EC 2.7.7.6]
rpoA (CT43_CH0135): DNA-directed RNA polymerase subunit alpha [K03040; EC 2.7.7.6]
rpoZ (CT43_CH3870): DNA-directed RNA polymerase subunit omega [K03060; EC 2.7.7.6]
rpoE (CT43_CH5379): DNA-directed RNA polymerase subunit delta [K03048]
